One subsystem of CAKI_1_Zielinski_2017_core (PhysiCelldFBA/dfba_sbml_models), a genome-scale metabolic model of Homo sapiens: 10 reactions and 18 genes.
The model file names no subsystems; reactions are grouped by the subsystem or pathway that their identifiers have in BiGG, VMH, KEGG or MetaCyc, so a group may be only a fragment of its pathway.

reaction | equation | compartment | EC | gene rule | PMID
ATP-Citrate lyase | ATP + Citrate + CoA -> Acetyl-CoA + ADP + Oxaloacetate + Phosphate | cytosol | 2.3.3.8, 4.1.3.6 | ACLY or ACLY | -
malate dehydrogenase | H+ + NADH + Oxaloacetate -> L-Malate + NAD+ | cytosol | 1.1.1.299, 1.1.1.37 | MDH1B or MDH1 | -
Succinate--CoA ligase (GDP-forming) | CoA + GTP + Succinate <-> GDP + Phosphate + Succinyl-CoA | mitochondrion | 6.2.1.4 | SUCLG2 and SUCLG1 | -
Succinate dehydrogenase | Ubiquinone-10 + Succinate -> Fumarate + Ubiquinol-10 | mitochondrion | 1.3.5.1 | SI or MGAM | -
fumarase, mitochondrial | Fumarate + H2O <-> L-Malate | mitochondrion | 4.2.1.2 | FH | -
malate dehydrogenase, mitochondrial | L-Malate + NAD+ <-> H+ + NADH + Oxaloacetate | mitochondrion | 1.1.1.299, 1.1.1.37 | MDH2 | -
citrate synthase | Acetyl-CoA + H2O + Oxaloacetate -> Citrate + CoA + H+ | mitochondrion | 2.3.3.1, 2.3.3.16, 2.3.3.3 | CS or CS | -
Aconitate hydratase | Citrate <-> Isocitrate | mitochondrion | 4.2.1.3 | ACO2 | -
Isocitrate dehydrogenase (NAD+) | Isocitrate + NAD+ -> 2-Oxoglutarate + CO2 + NADH | mitochondrion | 1.1.1.286, 1.1.1.41 | (IDH3A and IDH3B and IDH3G) or (IDH3A and IDH3B and IDH3G) or (IDH3A and IDH3B and IDH3G) or (IDH3A and IDH3B and IDH3G) or (IDH3A and IDH3B and IDH3G) or (IDH3A and IDH3B and IDH3G) | -
2-oxoglutarate dehydrogenase | 2-Oxoglutarate + CoA + NAD+ -> CO2 + NADH + Succinyl-CoA | mitochondrion | 1.2.1.52, 1.2.4.2, 1.8.1.4 | (DLD and PDHX and DLST and OGDH) or (DLD and PDHX and DLST and OGDH) | -

Subsystem: Citric Acid Cycle